Model Exported from COBRA Toolbox (Bhagyasri20/Bhagya-sri_projects): N-glycan degradation
Organism: Homo sapiens
12 reactions and 11 genes.

reaction | equation | compartment | EC | gene rule | PMID
Alpha-Fucosidase, Extracellular | H2O + Pa6 → L-Fucose + De-Fuc Form Of Pa6 | extracellular | 3.2.1.51 | FUCA2 | -
Alpha-Fucosidase, Lysosomal | H2O + Pa6 → L-Fucose + De-Fuc Form Of Pa6 | lysosome | 3.2.1.51 | FUCA1 | -
Glycosylasparaginase, Lysosomal | H2O + De-Fuc Form Of Pa6 → Protein Asparagine + De-Fuc Form Of Pa6 (Wo Peptide Linkage) | lysosome | 3.5.1.26 | AGA | -
Endo-Beta-N-Acetylglucosaminidase, Lysosomal | H2O + De-Fuc Form Of Pa6 (Wo Peptide Linkage) → N-Acetyl-D-Glucosamine + De-Fuc, Reducing GlcNac Removed Form Of Pa6 (w/o Peptide Linkage) | lysosome | 3.2.1.96 | - | -
Sialidase, Lysosomal | 2 H2O + De-Fuc, Reducing GlcNac Removed Form Of Pa6 (w/o Peptide Linkage) → 2 N-Acetylneuraminate + De-Fuc, Reducing GlcNac Removed, De-Sia Form Of Pa6 (W/O Peptide Linkage) | lysosome | 3.2.1.18 | CTSA and GLB1 and GALNS and NEU1 | 11550799, 1755850, 1794986, 1953646, 2111707, 3143362, 39554, 7213753, 7575473, 8985184, 9020182, 9054950
Beta-Galactosidase, Lysosomal | 2 H2O + De-Fuc, Reducing GlcNac Removed, De-Sia Form Of Pa6 (W/O Peptide Linkage) → De-Fuc, Reducing GlcNac Removed, De-Sia, De-Gal Form Of Pa6 (W/O Peptide Linkage) + 2 D-Galactose | lysosome | 3.2.1.23 | (CTSA and GLB1 and GALNS and NEU1) or (CTSA and GLB1) | 11550799, 1755850, 1794986, 1953646, 2111707, 3143362, 39554, 7213753, 7575473, 8985184, 9020182, 9054950
Beta-N-Acetylhexosaminidase, Lysosomal | 2 H2O + De-Fuc, Reducing GlcNac Removed, De-Sia, De-Gal Form Of Pa6 (W/O Peptide Linkage) → (Alpha-D-Mannosyl)2-Beta-D-Mannosyl-N-Acetylglucosamine + 2 N-Acetyl-D-Glucosamine | lysosome | 3.2.1.52 | HEXA or HEXB or (HEXA and HEXB) | 10336991, 11707436, 12706724
Alpha-Mannosidase, Lysosomal | 2 H2O + (Alpha-D-Mannosyl)2-Beta-D-Mannosyl-N-Acetylglucosamine → 2 D-Mannose + Beta-1,4-Mannose-N-Acetylglucosamine | lysosome | 3.2.1.24 | MAN2B1 | 8910458
Beta-Mannosidase, Lysosomal | H2O + Beta-1,4-Mannose-N-Acetylglucosamine → D-Mannose + N-Acetyl-D-Glucosamine | lysosome | 3.2.1.25 | MANBA | 9384606
Glycosylasparaginase, Lysosomal | H2O + N-Acetyl-Beta-D-Glucosaminyl-1,2-Alpha-D-Mannosyl-1,3-(N-Acetyl-Beta-D-Glucosaminyl-1,2-Alpha-D-Mannosyl-1,6)-(N-Acetyl-Beta-D-Glucosaminyl-1,4)-Beta-D-Mannosyl-1,4-N-Acetyl-Beta-D-Glucosaminyl-R → Protein Asparagine + N2M2Nmasn (W/O Peptide Linkage) | lysosome | 3.5.1.26 | AGA | -
Endo-Beta-N-Acetylglucosaminidase, Lysosomal | H2O + N2M2Nmasn (W/O Peptide Linkage) → N-Acetyl-D-Glucosamine + Reducing GlcNac Removed Form Of N2M2Nmasn (W/O Peptide) | lysosome | 3.2.1.96 | - | -
Beta-N-Acetylhexosaminidase, Lysosomal | 3 H2O + Reducing GlcNac Removed Form Of N2M2Nmasn (W/O Peptide) → (Alpha-D-Mannosyl)2-Beta-D-Mannosyl-N-Acetylglucosamine + 3 N-Acetyl-D-Glucosamine | lysosome | 3.2.1.52 | HEXA or HEXB or (HEXA and HEXB) | 10336991, 11707436, 12706724

Genes: MAN2B1, HEXA, HEXB, MANBA, FUCA2, FUCA1, CTSA, GLB1, GALNS, NEU1, AGA